47715.1833 (emmamglass/ProbioticsAndWomensHealth): Drug metabolism - cytochrome P450
Organism: Lacticaseibacillus rhamnosus
3 reactions and 2 genes.
The model file names no subsystems; reactions are grouped by the subsystem or pathway that their identifiers have in BiGG, VMH, KEGG or MetaCyc, so a group may be only a fragment of its pathway.
Gene identifiers with a prefix, such as reh:H16_B1699, appear to be sequence matches in KEGG and can belong to other species.

- 2-Phenyl-1,3-propanediol monocarbamate + NAD ⇌ 3-Carbamoyl-2-phenylpropionaldehyde + NADH + H+ in the cytosol. 2-phenyl-1,3-propanediol monocarbamate:NAD+ oxidoreductase (EC 1.1.1.1), encoded by reh:H16_B1699 or lros:LROSL1_0248.
- 4-Hydroxy-5-phenyltetrahydro-1,3-oxazin-2-one + NAD → 5-Phenyl-1,3-oxazinane-2,4-dione + NADH + H+ in the cytosol. 4-hydroxy-5-phenyltetrahydro-1,3-oxazin-2-one:NAD+ oxidoreductase (EC 1.1.1.1), encoded by reh:H16_B1699 or lros:LROSL1_0248.
- Aldophosphamide + NADH + H+ ⇌ Alcophosphamide + NAD in the cytosol. alcophosphamide:NAD+ oxidoreductase (EC 1.1.1.1), encoded by reh:H16_B1699 or lros:LROSL1_0248.